Glyoxylate and dicarboxylate metabolism in Sarcina nov ERR1204026
Subsystem of AGORA2 Sarcina nov ERR1204026, a genome-scale metabolic model of Sarcina nov ERR1204026, version 2.01. It holds 5 reactions and 4 genes.

1. Formate Dehydrogenase (FDH), EC 1.2.1.2
   Formate + NAD+ -> CO2 + NADH  (cytosol)
   Genes: ERR1204026.contigs.RAST.CDS.1199

2. Glyoxylate Oxidase (GLXO1)
   glyoxylate + H2O + NAD+ -> 2 H+ + NADH + oxalate(2-)  (cytosol)
   Genes: ERR1204026.contigs.RAST.CDS.892

3. lacaldehyde reductase (S-propane-1,2-diol forming) (LCARS), EC 1.1.1.77
   H+ + (S)-lactaldehyde + NADH <-> (S)-propane-1,2-diol + NAD+  (cytosol)
   Genes: ERR1204026.contigs.RAST.CDS.2487

4. tartronate semialdehyde reductase irreversible (TRSAR)
   2-Hydroxy-3-oxopropanoate + H+ + NADH -> D-glycerate + NAD+  (cytosol)
   Genes: ERR1204026.contigs.RAST.CDS.1106

5. tartronate semialdehyde reductase, NADP (TRSARry), EC 1.1.1.60
   2-Hydroxy-3-oxopropanoate + H+ + NADPH <-> D-glycerate + NADP+  (cytosol)
   Genes: ERR1204026.contigs.RAST.CDS.1106

Genes: ERR1204026.contigs.RAST.CDS.1199, ERR1204026.contigs.RAST.CDS.892, ERR1204026.contigs.RAST.CDS.2487, ERR1204026.contigs.RAST.CDS.1106